starch biosynthesis in an organism or community that the file does not name
Subsystem of filtered-Reactions.tbl (DriesClose/Validation-PaRMMoSaHN), a genome-scale metabolic model of an organism or community that the file does not name. It holds 9 reactions and 4 genes.

- D-glucose-6-phosphate <=> D-fructose-6-phosphate in the cytosol. D-glucose-6-phosphate aldose-ketose-isomerase (EC 5.3.1.9), encoded by EABAIN_11900.
- beta-D-Glucose 6-phosphate <=> D-fructose-6-phosphate in the cytosol. beta-D-Glucose 6-phosphate ketol-isomerase (EC 5.3.1.9), encoded by EABAIN_11900.
- ATP + Glucose-1-phosphate <=> PPi + ADPglucose in the cytosol. ATP:alpha-D-glucose-1-phosphate adenylyltransferase (EC 2.7.7.27), encoded by EABAIN_03825.
- ADPglucose + glycogen(n-1) => ADP + Glycogen in the cytosol. glycogen synthase (ADPGlc) (EC 2.4.1.21), encoded by EABAIN_03835.
- Amylose <=> Glycogen in the cytosol. 1,4-alpha-glucan branching enzyme (EC 2.4.1.18), encoded by EABAIN_00615.
- D-glucose-6-phosphate <=> beta-D-Glucose 6-phosphate in the cytosol. alpha-D-Glucose 6-phosphate ketol-isomerase (EC 5.3.1.9), encoded by EABAIN_11900.
- branching glycogen => Glycogen in the cytosol. 1,4-alpha-glucan branching enzyme (glycogen -> bglycogen) (EC 2.4.1.18), encoded by EABAIN_00615.
- 6-O-phosphonato-alpha-D-glucopyranose <=> 6-O-phosphonato-beta-D-fructofuranose in the cytosol. alpha-D-Glucose 6-phosphate ketol-isomerase (EC 5.3.1.9), encoded by EABAIN_11900.
- H2O + 4 ATP + 4 Glucose-1-phosphate => 4 PPi + 4 ADP + glycogen(n-1) in the cytosol. rxn90051_c0 (EC 2.4.1.21), encoded by EABAIN_03835.

Genes: EABAIN_11900, EABAIN_03825, EABAIN_00615, EABAIN_03835